DNA replication - Pseudomonas sp. AN-1
KEGG pathway psao03030
Organism: Pseudomonas sp. AN-1 (Prokaryotes > Bacteria > other Gammaproteobacteria > Pseudomonas)
The steps and any description are KEGG's general ones. This genome's genes are matched to them by orthology.
Only part of this genome's gene assignments is listed here.
Class: Genetic Information Processing > Replication and repair

A complex network of interacting proteins and enzymes is required for DNA replication. Generally, DNA replication follows a multistep enzymatic pathway. At the DNA replication fork, a DNA helicase (DnaB or MCM complex) precedes the DNA synthetic machinery and unwinds the duplex parental DNA in cooperation with the SSB or RPA. On the leading strand, replication occurs continuously in a 5 to 3 direction, whereas on the lagging strand, DNA replication occurs discontinuously by synthesis and joining of short Okazaki fragments. In prokaryotes, the leading strand replication apparatus consists of a DNA polymerase (pol III core), a sliding clamp (beta), and a clamp loader (gamma delta complex). The DNA primase (DnaG) is needed to form RNA primers. Normally, during replication of the lagging-strand DNA template, an RNA primer is removed either by an RNase H or by the 5 to 3 exonuclease activity of DNA pol I, and the DNA ligase joins the Okazaki fragments. In eukaryotes, three DNA polymerases (alpha, delta, and epsilon) have been identified. DNA primase forms a permanent complex with DNA polymerase alpha. PCNA and RFC function as a clamp and a clamp loader. FEN 1 and RNase H1 remove the RNA from the Okazaki fragments and DNA ligase I joins the DNA.

Genes
- ligA (SK095_08640): (GenBank) NAD-dependent DNA ligase LigA [K01972; EC 6.5.1.2]
- ligB (SK095_13315): (GenBank) NAD-dependent DNA ligase LigB [K01972; EC 6.5.1.2]
- dnaB (SK095_11770): (GenBank) replicative DNA helicase [K02314; EC 5.6.2.3]
- dnaG (SK095_16120): (GenBank) DNA primase [K02316; EC 2.7.7.101]
- polA (SK095_13985): (GenBank) DNA polymerase I [K02335; EC 2.7.7.7]
- dnaE (SK095_00210): (GenBank) DNA polymerase III subunit alpha [K02337; EC 2.7.7.7]
- dnaN (SK095_14940): (GenBank) DNA polymerase III subunit beta [K02338; EC 2.7.7.7]
- SK095_18925: DNA polymerase III subunit chi [K02339; EC 2.7.7.7]
- holA (SK095_11905): (GenBank) DNA polymerase III subunit delta [K02340; EC 2.7.7.7]
- SK095_01050: DNA polymerase III subunit delta' [K02341; EC 2.7.7.7]
- dnaQ (SK095_07875): (GenBank) DNA polymerase III subunit epsilon [K02342; EC 2.7.7.7]
- SK095_17875: 3'-5' exonuclease [K02342; EC 2.7.7.7]
- dnaX (SK095_08240): (GenBank) DNA polymerase III subunit gamma\/tau [K02343; EC 2.7.7.7]
- rnhA (SK095_07880): (GenBank) ribonuclease HI [K03469; EC 3.1.26.4]
- rnhB (SK095_00205): (GenBank) ribonuclease HII [K03470; EC 3.1.26.4]
